# Cardiolipin Biosynthesis CL(a-13:0/a-15:0/20:0/i-24:0) (SMP0359533)

Organism: Homo sapiens
Category: Metabolite Pathway / Metabolic

## Description
Cardiolipin (CL) is an important component of the inner mitochondrial membrane where it constitutes about 20% of the total lipid composition. It is essential for the optimal function of numerous enzymes that are involved in mitochondrial energy metabolism (Wikipedia). Cardiolipin biosynthesis occurs mainly in the mitochondria, but there also exists an alternative synthesis route for CDP-diacylglycerol that takes place in the endoplasmic reticulum. This second route may supplement this pathway. All membrane-localized enzymes are coloured dark green in the image. First, dihydroxyacetone phosphate (or glycerone phosphate) from glycolysis is used by the cytosolic enzyme glycerol-3-phosphate dehydrogenase [NAD(+)] to synthesize sn-glycerol 3-phosphate. Second, the mitochondrial outer membrane enzyme glycerol-3-phosphate acyltransferase esterifies an acyl-group to the sn-1 position of sn-glycerol 3-phosphate to form 1-acyl-sn-glycerol 3-phosphate (lysophosphatidic acid or LPA). Third, the enzyme 1-acyl-sn-glycerol-3-phosphate acyltransferase converts LPA into phosphatidic acid (PA or 1,2-diacyl-sn-glycerol 3-phosphate) by esterifying an acyl-group to the sn-2 position of the glycerol backbone. PA is then transferred to the inner mitochondrial membrane to continue cardiolipin synthesis. Fourth, magnesium-dependent phosphatidate cytidylyltransferase catalyzes the conversion of PA into CDP-diacylglycerol. Fifth, CDP-diacylglycerol--glycerol-3-phosphate 3-phosphatidyltransferase synthesizes phosphatidylglycerophosphate (PGP). Sixth, phosphatidylglycerophosphatase and protein-tyrosine phosphatase dephosphorylates PGP to form phosphatidylglycerol (PG). Last, cardiolipin synthase catalyzes the synthesis of cardiolipin by transferring a phosphatidyl group from a second CDP-diacylglycerol to PG. It requires a divalent metal cation cofactor.

## Proteins
Glycerol-3-phosphate dehydrogenase [NAD(+)], cytoplasmic (GPD1, P21695); 1-Acyl-sn-glycerol-3-phosphate acyltransferase epsilon (AGPAT5, Q9NUQ2); Phosphatidate cytidylyltransferase 2 (CDS2, O95674); CDP-diacylglycerol--glycerol-3-phosphate 3-phosphatidyltransferase, mitochondrial (PGS1, Q32NB8); Phosphatidylglycerophosphatase and protein-tyrosine phosphatase 1 (PTPMT1, Q8WUK0); Cardiolipin synthase (CRLS1, Q9UJA2); Glycerol-3-phosphate acyltransferase

## Genes in the diagram
GPAM

## Metabolites
Anteisopentadecanoyl-CoA; Anteisotridecanoyl-CoA; CDP-DG(a-13:0/a-15:0); Coenzyme A; Cytidine monophosphate; Cytidine triphosphate; Dihydroxyacetone phosphate; Glycerol 3-phosphate; Hydrogen Ion; LysoPA(a-13:0/0:0); NAD; NADH; PA(a-13:0/a-15:0); PG(16:0/16:0); PGP(a-13:0/a-15:0); Phosphate; Pyrophosphate; Water

## Reactions among these elements
1. Dihydroxyacetone phosphate + NADH => Glycerol 3-phosphate + NAD; enzyme: Glycerol-3-phosphate dehydrogenase [NAD(+)], cytoplasmic (GPD1)
2. Anteisotridecanoyl-CoA + Glycerol 3-phosphate => Coenzyme A + LysoPA(a-13:0/0:0); enzyme: Glycerol-3-phosphate acyltransferase (GPAM)
3. LysoPA(a-13:0/0:0) + Anteisopentadecanoyl-CoA => PA(a-13:0/a-15:0) + Coenzyme A; enzyme: 1-Acyl-sn-glycerol-3-phosphate acyltransferase epsilon (AGPAT5)
4. Cytidine triphosphate + PA(a-13:0/a-15:0) => Pyrophosphate + CDP-DG(a-13:0/a-15:0); enzyme: Phosphatidate cytidylyltransferase 2 (CDS2)
5. CDP-DG(a-13:0/a-15:0) + Glycerol 3-phosphate => PGP(a-13:0/a-15:0) + Cytidine monophosphate; enzyme: CDP-diacylglycerol--glycerol-3-phosphate 3-phosphatidyltransferase, mitochondrial (PGS1)

## References
PMID 16678169, PMID 21173190, PMID 22409430, PMID 18238778, PMID 16460752, PMID 24549054, PMID 7772607, PMID 14702039, PMID 17974005